Organism: Saccharomyces cerevisiae S288C
Source: YMDB

Proteins
Probable 1-acyl-sn-glycerol-3-phosphate acyltransferase (SLC1, YDL052C, P33333); Glycerol-3-phosphate O-acyltransferase 1 (GPT1, YBL011W, P32784); Glycerol-3-phosphate O-acyltransferase 2 (GPT2, YKR067W, P36148); Lysophospholipid acyltransferase (ALE1, YOR175C, Q08548); CDP-diacylglycerol--glycerol-3-phosphate 3-phosphatidyltransferase (PGS1, YCL004W, P25578); Phosphatidate cytidylyltransferase (CDS1, YBR029C, P38221); Cardiolipin synthase (CRD1, YDL142C, Q07560); Lipase 5 (TGL5, YOR081C, Q12043); Lipase 4 (TGL4, YKR089C, P36165); Phosphatidylglycerophosphatase GEP4, mitochondrial (GEP4, YHR100C, P38812); Taz1p (N1NWI7); Cld1p (N1P9W4); Mitochondrial distribution and morphology protein 35 (MDM35, YKL053C-A, O60200); Mitochondrial distribution and morphology protein 10 (MDM10, YAL010C, P18409); Maintenance of mitochondrial morphology protein 1 (MMM1, YLL006W, P41800); Mitochondrial distribution and morphology protein 34 (MDM34, YGL219C, P53083); Phosphatidate cytidylyltransferase, mitochondrial (TAM41, YGR046W, P53230); Protein UPS1, mitochondrial (UPS1, YLR193C, Q05776); Lysophosphatidic acid:oleoyl-CoA acyltransferase 1 (LOA1, YPR139C, Q06508); Mitochondrial distribution and morphology protein 12 (MDM12, YOL009C, Q92328)

Metabolites
Coenzyme A; Glycerol 3-phosphate; Pyrophosphate; LPA(16:0/0:0); Cytidine triphosphate; Palmityl-CoA; Dihydroxyacetone phosphate; Cytidine monophosphate; NADPH; NADP; hexadec-2-enoyl-CoA; palmitoyl-CoA; hydron; water; phosphate; PA(16:0/16:1(9Z)); CL(10:0/12:0/14:0/28:1(11Z)); 1-MLCL(0:0/10:0/12:0/14:0); 2-MLCL(10:0/12:0/14:0/0:0); CDP-DG(10:0/12:0); CDP-DG(14:0/28:1(11Z)); PA(10:0/12:0); PGP(16:0/16:0); PG(16:0/16:0); Glycerone phosphate

Reactions of these enzymes among the pathway's metabolites
1. PA(10:0/12:0) + Hydrogen Ion + Cytidine triphosphate => Pyrophosphate + CDP-DG(10:0/12:0); enzyme: Phosphatidate cytidylyltransferase (CDS1), Phosphatidate cytidylyltransferase, mitochondrial (TAM41)
2. CDP-DG(10:0/12:0) + Glycerol 3-phosphate => PGP(16:0/16:0) + Hydrogen Ion + Cytidine monophosphate; enzyme: CDP-diacylglycerol--glycerol-3-phosphate 3-phosphatidyltransferase (PGS1)
3. PGP(16:0/16:0) + water => phosphate + PG(16:0/16:0); enzyme: Phosphatidylglycerophosphatase GEP4, mitochondrial (GEP4)
4. PG(16:0/16:0) + CDP-DG(14:0/28:1(11Z)) => Cytidine monophosphate + Hydrogen Ion + CL(10:0/12:0/14:0/28:1(11Z)); enzyme: Cardiolipin synthase (CRD1)
5. CL(10:0/12:0/14:0/28:1(11Z)) => 1-MLCL(0:0/10:0/12:0/14:0); enzyme: Cld1p (N1P9W4)
6. 2-MLCL(10:0/12:0/14:0/0:0) => CL(10:0/12:0/14:0/28:1(11Z)); enzyme: Taz1p (N1NWI7)

Pathway: Cardiolipin Biosynthesis CL(10:0/12:0/14:0/28:1(11Z)) (PW003757)